Metabolic pathways - Neisseria elongata (part 2 of 6)
KEGG pathway nel01100
Organism: Neisseria elongata (Prokaryotes > Bacteria > Betaproteobacteria > Neisseria)
Projected from a reference pathway through KEGG orthologs, so not all of it need apply to this organism.

Lysine biosynthesis, succinyl-DAP pathway, aspartate => lysine (module M00016, complete in this genome)
3) L-Aspartate 4-semialdehyde <=> (2S,4S)-4-Hydroxy-2,3,4,5-tetrahydrodipicolinate. L-Aspartate 4-semialdehyde + Pyruvate <=> (2S,4S)-4-Hydroxy-2,3,4,5-tetrahydrodipicolinate + H2O (R10147, EC 4.3.3.7). Catalysed by 4-hydroxy-tetrahydrodipicolinate synthase: NELON_09915.
4) (2S,4S)-4-Hydroxy-2,3,4,5-tetrahydrodipicolinate <=> 2,3,4,5-Tetrahydrodipicolinate. 2,3,4,5-Tetrahydrodipicolinate + NAD+ + H2O <=> (2S,4S)-4-Hydroxy-2,3,4,5-tetrahydrodipicolinate + NADH + H+ (R04198, EC 1.17.1.8). Catalysed by 4-hydroxy-tetrahydrodipicolinate reductase: NELON_09985. Alternatively: 2,3,4,5-Tetrahydrodipicolinate + NADP+ + H2O <=> (2S,4S)-4-Hydroxy-2,3,4,5-tetrahydrodipicolinate + NADPH + H+ (R04199, EC 1.17.1.8). Catalysed by 4-hydroxy-tetrahydrodipicolinate reductase: NELON_09985.
5) 2,3,4,5-Tetrahydrodipicolinate <=> N-Succinyl-2-L-amino-6-oxoheptanedioate. Succinyl-CoA + 2,3,4,5-Tetrahydrodipicolinate + H2O <=> CoA + N-Succinyl-2-L-amino-6-oxoheptanedioate (R04365, EC 2.3.1.117). Catalysed by 2,3,4,5-tetrahydropyridine-2,6-dicarboxylate N-succinyltransferase: NELON_02650.
6) N-Succinyl-2-L-amino-6-oxoheptanedioate <=> N-Succinyl-LL-2,6-diaminoheptanedioate. N-Succinyl-LL-2,6-diaminoheptanedioate + 2-Oxoglutarate <=> N-Succinyl-2-L-amino-6-oxoheptanedioate + L-Glutamate (R04475, EC 2.6.1.17). Catalysed by acetylornithine/N-succinyldiaminopimelate aminotransferase: argD (NELON_09145); N-succinyldiaminopimelate aminotransferase: NELON_02730.
7) N-Succinyl-LL-2,6-diaminoheptanedioate <=> LL-2,6-Diaminoheptanedioate. N-Succinyl-LL-2,6-diaminoheptanedioate + H2O <=> Succinate + LL-2,6-Diaminoheptanedioate (R02734, EC 3.5.1.18). Catalysed by succinyl-diaminopimelate desuccinylase: NELON_10105.
8) LL-2,6-Diaminoheptanedioate <=> meso-2,6-Diaminoheptanedioate (R02735, EC 5.1.1.7). Catalysed by diaminopimelate epimerase: NELON_09455.
9) meso-2,6-Diaminoheptanedioate <=> L-Lysine. meso-2,6-Diaminoheptanedioate <=> L-Lysine + CO2 (R00451, EC 4.1.1.20). Catalysed by diaminopimelate decarboxylase: NELON_00605.

Pimeloyl-ACP biosynthesis, BioC-BioH pathway, malonyl-ACP => pimeloyl-ACP (module M00572, complete in this genome)
1) Malonyl-[acyl-carrier protein] <=> Malonyl-[acp] methyl ester. S-Adenosyl-L-methionine + Malonyl-[acyl-carrier protein] <=> S-Adenosyl-L-homocysteine + Malonyl-[acp] methyl ester (R09543, EC 2.1.1.197). Catalysed by malonyl-CoA O-methyltransferase: NELON_00775, NELON_05790.
2) Malonyl-[acp] methyl ester <=> 3-Ketoglutaryl-[acp] methyl ester. Malonyl-[acp] methyl ester + Malonyl-[acyl-carrier protein] <=> 3-Ketoglutaryl-[acp] methyl ester + CO2 + Acyl-carrier protein (R10115, EC 2.3.1.179, 2.3.1.41). Catalysed by 3-oxoacyl-[acyl-carrier-protein] synthase I: NELON_03315, NELON_03805; 3-oxoacyl-[acyl-carrier-protein] synthase II: NELON_01670, NELON_03295.
3) 3-Ketoglutaryl-[acp] methyl ester <=> 3-Hydroxyglutaryl-[acp] methyl ester. 3-Ketoglutaryl-[acp] methyl ester + NADPH + H+ <=> 3-Hydroxyglutaryl-[acp] methyl ester + NADP+ (R10116, EC 1.1.1.100). Catalysed by 3-oxoacyl-[acyl-carrier protein] reductase: fabG.
4) 3-Hydroxyglutaryl-[acp] methyl ester <=> Enoylglutaryl-[acp] methyl ester. 3-Hydroxyglutaryl-[acp] methyl ester <=> Enoylglutaryl-[acp] methyl ester + H2O (R10117, EC 4.2.1.59). Catalysed by 3-hydroxyacyl-[acyl-carrier-protein] dehydratase: NELON_09615.
5) Enoylglutaryl-[acp] methyl ester <=> Glutaryl-[acp] methyl ester. Enoylglutaryl-[acp] methyl ester + NADPH + H+ <=> Glutaryl-[acp] methyl ester + NADP+ (R10118, EC 1.3.1.10). Catalysed by enoyl-[acyl-carrier protein] reductase I: NELON_10485.
6) Glutaryl-[acp] methyl ester <=> 3-Ketopimeloyl-[acp] methyl ester. Glutaryl-[acp] methyl ester + Malonyl-[acyl-carrier protein] <=> 3-Ketopimeloyl-[acp] methyl ester + CO2 + Acyl-carrier protein (R10119, EC 2.3.1.179, 2.3.1.41). Catalysed by 3-oxoacyl-[acyl-carrier-protein] synthase I: NELON_03315, NELON_03805; 3-oxoacyl-[acyl-carrier-protein] synthase II: NELON_01670, NELON_03295.
7) 3-Ketopimeloyl-[acp] methyl ester <=> 3-Hydroxypimeloyl-[acp] methyl ester. 3-Ketopimeloyl-[acp] methyl ester + NADPH + H+ <=> 3-Hydroxypimeloyl-[acp] methyl ester + NADP+ (R10120, EC 1.1.1.100). Catalysed by 3-oxoacyl-[acyl-carrier protein] reductase: fabG.
8) 3-Hydroxypimeloyl-[acp] methyl ester <=> Enoylpimeloyl-[acp] methyl ester. 3-Hydroxypimeloyl-[acp] methyl ester <=> Enoylpimeloyl-[acp] methyl ester + H2O (R10121, EC 4.2.1.59). Catalysed by 3-hydroxyacyl-[acyl-carrier-protein] dehydratase: NELON_09615.
9) Enoylpimeloyl-[acp] methyl ester <=> Pimeloyl-[acyl-carrier protein] methyl ester. Enoylpimeloyl-[acp] methyl ester + NADPH + H+ <=> Pimeloyl-[acyl-carrier protein] methyl ester + NADP+ (R10122, EC 1.3.1.10). Catalysed by enoyl-[acyl-carrier protein] reductase I: NELON_10485.
10) Pimeloyl-[acyl-carrier protein] methyl ester <=> Pimeloyl-[acyl-carrier protein]. Pimeloyl-[acyl-carrier protein] methyl ester + H2O <=> Pimeloyl-[acyl-carrier protein] + Methanol (R09725, EC 3.1.1.85). Catalysed by pimeloyl-[acyl-carrier protein] methyl ester esterase: NELON_01595.

Histidine biosynthesis, PRPP => histidine (module M00026, complete in this genome)
1) 5-Phospho-alpha-D-ribose 1-diphosphate <=> 1-(5-Phospho-D-ribosyl)-ATP. 1-(5-Phospho-D-ribosyl)-ATP + Diphosphate <=> ATP + 5-Phospho-alpha-D-ribose 1-diphosphate (R01071, EC 2.4.2.17). Catalysed by ATP phosphoribosyltransferase: hisG (NELON_02745); ATP phosphoribosyltransferase regulatory subunit: hisZ (NELON_06555).
2) 1-(5-Phospho-D-ribosyl)-ATP <=> Phosphoribosyl-AMP. 1-(5-Phospho-D-ribosyl)-ATP + H2O <=> Phosphoribosyl-AMP + Diphosphate (R04035, EC 3.6.1.31). Catalysed by phosphoribosyl-ATP pyrophosphohydrolase: NELON_02670.
3) Phosphoribosyl-AMP <=> 5-(5-Phospho-D-ribosylaminoformimino)-1-(5-phosphoribosyl)-imidazole-4-carboxamide. Phosphoribosyl-AMP + H2O <=> 5-(5-Phospho-D-ribosylaminoformimino)-1-(5-phosphoribosyl)-imidazole-4-carboxamide (R04037, EC 3.5.4.19). Catalysed by phosphoribosyl-AMP cyclohydrolase: NELON_02665.
4) 5-(5-Phospho-D-ribosylaminoformimino)-1-(5-phosphoribosyl)-imidazole-4-carboxamide <=> N-(5'-Phospho-D-1'-ribulosylformimino)-5-amino-1-(5''-phospho-D-ribosyl)-4-imidazolecarboxamide (R04640, EC 5.3.1.16). Catalysed by phosphoribosylformimino-5-aminoimidazole carboxamide ribotide isomerase: NELON_04660.
5) N-(5'-Phospho-D-1'-ribulosylformimino)-5-amino-1-(5''-phospho-D-ribosyl)-4-imidazolecarboxamide <=> D-erythro-1-(Imidazol-4-yl)glycerol 3-phosphate. N-(5'-Phospho-D-1'-ribulosylformimino)-5-amino-1-(5''-phospho-D-ribosyl)-4-imidazolecarboxamide + L-Glutamine <=> D-erythro-1-(Imidazol-4-yl)glycerol 3-phosphate + 1-(5'-Phosphoribosyl)-5-amino-4-imidazolecarboxamide + L-Glutamate (R04558, EC 4.3.2.10). Catalysed by imidazole glycerol-phosphate synthase subunit HisF: NELON_04670; imidazole glycerol-phosphate synthase subunit HisH: hisH (NELON_04655).
6) D-erythro-1-(Imidazol-4-yl)glycerol 3-phosphate <=> 3-(Imidazol-4-yl)-2-oxopropyl phosphate. D-erythro-1-(Imidazol-4-yl)glycerol 3-phosphate <=> 3-(Imidazol-4-yl)-2-oxopropyl phosphate + H2O (R03457, EC 4.2.1.19). Catalysed by imidazoleglycerol-phosphate dehydratase: NELON_08245.
7) 3-(Imidazol-4-yl)-2-oxopropyl phosphate <=> L-Histidinol phosphate. L-Histidinol phosphate + 2-Oxoglutarate <=> 3-(Imidazol-4-yl)-2-oxopropyl phosphate + L-Glutamate (R03243, EC 2.6.1.9). Catalysed by histidinol-phosphate aminotransferase: NELON_08250.
8) L-Histidinol phosphate <=> L-Histidinol. Reaction R03013. No gene is listed for this step.
9) L-Histidinol <=> L-Histidinal. L-Histidinol + NAD+ <=> L-Histidinal + NADH + H+ (R03012, EC 1.1.1.23). Catalysed by histidinol dehydrogenase: NELON_05180.
10) L-Histidinal <=> L-Histidine. L-Histidinal + H2O + NAD+ <=> L-Histidine + NADH + H+ (R01163, EC 1.1.1.23). Catalysed by histidinol dehydrogenase: NELON_05180.

Deoxyribonucleotide biosynthesis, ADP/GDP/CDP/UDP => dATP/dGTP/dCTP/dUTP (module M00053, complete in this genome)
1) ADP <=> dADP. dADP + Thioredoxin disulfide + H2O <=> Thioredoxin + ADP (R02017, EC 1.17.4.1). Catalysed by ribonucleoside-diphosphate reductase alpha chain: NELON_03940; ribonucleoside-diphosphate reductase beta chain: NELON_03950.
2) dADP <=> dATP. ATP + dADP <=> ADP + dATP (R01137, EC 2.7.4.6). Catalysed by nucleoside-diphosphate kinase: NELON_04795.
3) New starting compound: GDP <=> dGDP. dGDP + Thioredoxin disulfide + H2O <=> GDP + Thioredoxin (R02019, EC 1.17.4.1). Catalysed by ribonucleoside-diphosphate reductase alpha chain: NELON_03940; ribonucleoside-diphosphate reductase beta chain: NELON_03950.
4) dGDP <=> dGTP. ATP + dGDP <=> ADP + dGTP (R01857, EC 2.7.4.6). Catalysed by nucleoside-diphosphate kinase: NELON_04795.
5) New starting compound: CDP <=> dCDP. dCDP + Thioredoxin disulfide + H2O <=> Thioredoxin + CDP (R02024, EC 1.17.4.1). Catalysed by ribonucleoside-diphosphate reductase alpha chain: NELON_03940; ribonucleoside-diphosphate reductase beta chain: NELON_03950.
6) dCDP <=> dCTP. ATP + dCDP <=> ADP + dCTP (R02326, EC 2.7.4.6). Catalysed by nucleoside-diphosphate kinase: NELON_04795.
7) New starting compound: UDP <=> dUDP. dUDP + Thioredoxin disulfide + H2O <=> Thioredoxin + UDP (R02018, EC 1.17.4.1). Catalysed by ribonucleoside-diphosphate reductase alpha chain: NELON_03940; ribonucleoside-diphosphate reductase beta chain: NELON_03950.
8) dUDP <=> dUTP. ATP + dUDP <=> ADP + dUTP (R02331, EC 2.7.4.6). Catalysed by nucleoside-diphosphate kinase: NELON_04795.

Siroheme biosynthesis, glutamyl-tRNA => siroheme (module M00846, complete in this genome)
1) L-Glutamyl-tRNA(Glu) <=> (S)-4-Amino-5-oxopentanoate. Reaction R04109 (NELON_05035), as in step 2 of module M00121.
2) (S)-4-Amino-5-oxopentanoate <=> 5-Aminolevulinate. Reaction R02272 (NELON_00970), as in step 3 of module M00121.
3) 5-Aminolevulinate <=> Porphobilinogen. Reaction R00036 (NELON_09730), as in step 4 of module M00121.
4) Porphobilinogen <=> Hydroxymethylbilane. Reaction R00084 (NELON_08745), as in step 5 of module M00121.
5) Hydroxymethylbilane <=> Uroporphyrinogen III. Reaction R03165 (NELON_08740), as in step 6 of module M00121.
6) Uroporphyrinogen III <=> Precorrin 2. 2 S-Adenosyl-L-methionine + Uroporphyrinogen III <=> 2 S-Adenosyl-L-homocysteine + Precorrin 2 (R03194, EC 2.1.1.107). Catalysed by uroporphyrin-III C-methyltransferase / precorrin-2 dehydrogenase / sirohydrochlorin ferrochelatase: NELON_06625; uroporphyrin-III C-methyltransferase: NELON_08735.
7) Precorrin 2 <=> Sirohydrochlorin. Precorrin 2 + NAD+ <=> Sirohydrochlorin + NADH + H+ (R03947, EC 1.3.1.76). Catalysed by uroporphyrin-III C-methyltransferase / precorrin-2 dehydrogenase / sirohydrochlorin ferrochelatase: NELON_06625.
8) Sirohydrochlorin <=> Siroheme. Siroheme + 2 H+ <=> Fe2+ + Sirohydrochlorin (R02864, EC 4.99.1.4). Catalysed by uroporphyrin-III C-methyltransferase / precorrin-2 dehydrogenase / sirohydrochlorin ferrochelatase: NELON_06625.

Ubiquinone biosynthesis, O2-independent, prokaryotes, chorismate (+ polyprenyl-PP) => ubiquinol (module M00989, complete in this genome)
1) Chorismate <=> 4-Hydroxybenzoate. 4-Hydroxybenzoate + Pyruvate <=> Chorismate (R01302, EC 4.1.3.40). Catalysed by chorismate lyase: NELON_07170.
2) 4-Hydroxybenzoate + all-trans-Polyprenyl diphosphate <=> 4-Hydroxy-3-polyprenylbenzoate. all-trans-Polyprenyl diphosphate + 4-Hydroxybenzoate <=> 4-Hydroxy-3-polyprenylbenzoate + Diphosphate (R05000, EC 2.5.1.39). Catalysed by 4-hydroxybenzoate polyprenyltransferase: NELON_03355.
3) 4-Hydroxy-3-polyprenylbenzoate <=> 2-Polyprenylphenol. 2-Polyprenylphenol + CO2 <=> 4-Hydroxy-3-polyprenylbenzoate (R04985, EC 4.1.1.98). Catalysed by 4-hydroxy-3-polyprenylbenzoate decarboxylase: NELON_05900; flavin prenyltransferase: NELON_00495.
4) 2-Polyprenylphenol <=> 2-Polyprenyl-6-hydroxyphenol. 2-Polyprenylphenol + Prephenate + Acceptor <=> 2-Polyprenyl-6-hydroxyphenol + Phenylpyruvate + CO2 + Reduced acceptor (R13439, EC 1.97.1.15). Catalysed by 2-(all-trans-polyprenyl)phenol 6-hydroxylase (prephenate) UbiU: NELON_11205; 2-(all-trans-polyprenyl)phenol 6-hydroxylase (prephenate) UbiV: NELON_11200.
5) 2-Polyprenyl-6-hydroxyphenol <=> 2-Polyprenyl-6-methoxyphenol. 2-Polyprenyl-6-hydroxyphenol + S-Adenosyl-L-methionine <=> 2-Polyprenyl-6-methoxyphenol + S-Adenosyl-L-homocysteine (R08769, EC 2.1.1.222). Catalysed by 2-polyprenyl-6-hydroxyphenyl methylase / 3-demethylubiquinone-9 3-methyltransferase: NELON_00900.
6) 2-Polyprenyl-6-methoxyphenol <=> 2-Methoxy-6-all-trans-polyprenyl-1,4-benzoquinol. 2-Polyprenyl-6-methoxyphenol + Prephenate + Acceptor <=> 2-Methoxy-6-all-trans-polyprenyl-1,4-benzoquinol + Phenylpyruvate + CO2 + Reduced acceptor (R13440, EC 1.97.1.15). Catalysed by 2-(all-trans-polyprenyl)phenol 6-hydroxylase (prephenate) UbiU: NELON_11205; 2-(all-trans-polyprenyl)phenol 6-hydroxylase (prephenate) UbiV: NELON_11200.
7) 2-Methoxy-6-all-trans-polyprenyl-1,4-benzoquinol <=> 5-Methoxy-2-methyl-3-(all-trans-polyprenyl)benzene-1,4-diol. S-Adenosyl-L-methionine + 2-Methoxy-6-all-trans-polyprenyl-1,4-benzoquinol <=> S-Adenosyl-L-homocysteine + 5-Methoxy-2-methyl-3-(all-trans-polyprenyl)benzene-1,4-diol (R09737, EC 2.1.1.201). Catalysed by demethylmenaquinone methyltransferase / 2-methoxy-6-polyprenyl-1,4-benzoquinol methylase: NELON_07125.
8) 5-Methoxy-2-methyl-3-(all-trans-polyprenyl)benzene-1,4-diol <=> 3-Demethylubiquinol. 5-Methoxy-2-methyl-3-(all-trans-polyprenyl)benzene-1,4-diol + Prephenate + Acceptor <=> 3-Demethylubiquinol + Phenylpyruvate + CO2 + Reduced acceptor (R13441, EC 1.97.1.15). Catalysed by 2-(all-trans-polyprenyl)phenol 6-hydroxylase (prephenate) UbiU: NELON_11205; 2-(all-trans-polyprenyl)phenol 6-hydroxylase (prephenate) UbiV: NELON_11200.
9) 3-Demethylubiquinol <=> Ubiquinol. S-Adenosyl-L-methionine + 3-Demethylubiquinol <=> S-Adenosyl-L-homocysteine + Ubiquinol (R12657, EC 2.1.1.64). Catalysed by 2-polyprenyl-6-hydroxyphenyl methylase / 3-demethylubiquinone-9 3-methyltransferase: NELON_00900.

PreQ1 biosynthesis, GTP => 7-Aminomethyl-7-deazaguanine (module M00988, complete in this genome)
1) GTP <=> Formamidopyrimidine nucleoside triphosphate. Reaction R00428 (NELON_10495), as in step 1 of module M00126.
2) Formamidopyrimidine nucleoside triphosphate <=> 2,5-Diaminopyrimidine nucleoside triphosphate. Reaction R05046 (NELON_10495), as in step 2 of module M00126.
3) 2,5-Diaminopyrimidine nucleoside triphosphate <=> 2,5-Diamino-6-(5'-triphosphoryl-3',4'-trihydroxy-2'-oxopentyl)-amino-4-oxopyrimidine. Reaction R05048 (NELON_10495), as in step 3 of module M00126.
4) 2,5-Diamino-6-(5'-triphosphoryl-3',4'-trihydroxy-2'-oxopentyl)-amino-4-oxopyrimidine <=> 7,8-Dihydroneopterin 3'-triphosphate. Reaction R04639 (NELON_10495), as in step 4 of module M00126.
5) 7,8-Dihydroneopterin 3'-triphosphate <=> 6-Carboxy-5,6,7,8-tetrahydropterin. 7,8-Dihydroneopterin 3'-triphosphate + H2O <=> 6-Carboxy-5,6,7,8-tetrahydropterin + Acetaldehyde + Triphosphate (R09959, EC 4.1.2.50). Catalysed by 6-pyruvoyltetrahydropterin/6-carboxytetrahydropterin synthase: NELON_07390.
6) 6-Carboxy-5,6,7,8-tetrahydropterin <=> 7-Carboxy-7-carbaguanine. 6-Carboxy-5,6,7,8-tetrahydropterin <=> 7-Carboxy-7-carbaguanine + Ammonia (R10002, EC 4.3.99.3). Catalysed by 7-carboxy-7-deazaguanine synthase: NELON_07380.
7) 7-Carboxy-7-carbaguanine <=> 7-Cyano-7-carbaguanine. 2 ATP + Ammonia + 7-Carboxy-7-carbaguanine <=> 2 AMP + 2 Diphosphate + 7-Cyano-7-carbaguanine (R09978, EC 6.3.4.20). Catalysed by 7-cyano-7-deazaguanine synthase: NELON_06480.
8) 7-Cyano-7-carbaguanine <=> 7-Aminomethyl-7-carbaguanine. 7-Aminomethyl-7-carbaguanine + 2 NADP+ <=> 7-Cyano-7-carbaguanine + 2 NADPH + 2 H+ (R07605, EC 1.7.1.13). Catalysed by 7-cyano-7-deazaguanine reductase: NELON_06505.

UDP-MurNAc biosynthesis, Fru-6P => UDP-MurNAc (module M00995, complete in this genome)
1) D-Fructose 6-phosphate <=> D-Glucosamine 6-phosphate. L-Glutamine + D-Fructose 6-phosphate <=> L-Glutamate + D-Glucosamine 6-phosphate (R00768, EC 2.6.1.16). Catalysed by glutamine---fructose-6-phosphate transaminase (isomerizing): NELON_02385.
2) D-Glucosamine 6-phosphate <=> alpha-D-Glucosamine 1-phosphate. alpha-D-Glucosamine 1-phosphate <=> D-Glucosamine 6-phosphate (R02060, EC 5.4.2.10). Catalysed by phosphoglucosamine mutase: glmM (NELON_04185).
3) alpha-D-Glucosamine 1-phosphate <=> N-Acetyl-alpha-D-glucosamine 1-phosphate. Acetyl-CoA + alpha-D-Glucosamine 1-phosphate <=> CoA + N-Acetyl-alpha-D-glucosamine 1-phosphate (R05332, EC 2.3.1.157). Catalysed by bifunctional UDP-N-acetylglucosamine pyrophosphorylase / glucosamine-1-phosphate N-acetyltransferase: glmU (NELON_02390).
4) N-Acetyl-alpha-D-glucosamine 1-phosphate <=> UDP-N-acetyl-alpha-D-glucosamine. UTP + N-Acetyl-alpha-D-glucosamine 1-phosphate <=> Diphosphate + UDP-N-acetyl-alpha-D-glucosamine (R00416, EC 2.7.7.23). Catalysed by bifunctional UDP-N-acetylglucosamine pyrophosphorylase / glucosamine-1-phosphate N-acetyltransferase: glmU.
5) UDP-N-acetyl-alpha-D-glucosamine <=> UDP-N-acetyl-3-(1-carboxyvinyl)-D-glucosamine. Phosphoenolpyruvate + UDP-N-acetyl-alpha-D-glucosamine <=> UDP-N-acetyl-3-(1-carboxyvinyl)-D-glucosamine + Orthophosphate (R00660, EC 2.5.1.7). Catalysed by UDP-N-acetylglucosamine 1-carboxyvinyltransferase: NELON_10870.
6) UDP-N-acetyl-3-(1-carboxyvinyl)-D-glucosamine <=> UDP-N-acetylmuramate. UDP-N-acetylmuramate + NAD+ <=> UDP-N-acetyl-3-(1-carboxyvinyl)-D-glucosamine + NADH + H+ (R03191, EC 1.3.1.98). Catalysed by UDP-N-acetylmuramate dehydrogenase: NELON_05955. Alternatively: UDP-N-acetylmuramate + NADP+ <=> UDP-N-acetyl-3-(1-carboxyvinyl)-D-glucosamine + NADPH + H+ (R03192, EC 1.3.1.98). Catalysed by UDP-N-acetylmuramate dehydrogenase: NELON_05955.

Tryptophan biosynthesis, chorismate => tryptophan (module M00023, complete in this genome)
1) Chorismate <=> Anthranilate. Chorismate + Ammonia <=> Anthranilate + Pyruvate + H2O (R00985, EC 4.1.3.27). Catalysed by anthranilate synthase component I: NELON_07505; anthranilate synthase component II: NELON_05055. Alternatively: Chorismate + L-Glutamine <=> Anthranilate + Pyruvate + L-Glutamate (R00986, EC 4.1.3.27). Catalysed by anthranilate synthase component I: NELON_07505; anthranilate synthase component II: NELON_05055.
2) Anthranilate <=> N-(5-Phospho-D-ribosyl)anthranilate. N-(5-Phospho-D-ribosyl)anthranilate + Diphosphate <=> Anthranilate + 5-Phospho-alpha-D-ribose 1-diphosphate (R01073, EC 2.4.2.18). Catalysed by anthranilate phosphoribosyltransferase: trpD (NELON_08830).
3) N-(5-Phospho-D-ribosyl)anthranilate <=> 1-(2-Carboxyphenylamino)-1-deoxy-D-ribulose 5-phosphate (R03509, EC 5.3.1.24). Catalysed by phosphoribosylanthranilate isomerase: NELON_09165.
4) 1-(2-Carboxyphenylamino)-1-deoxy-D-ribulose 5-phosphate <=> Indoleglycerol phosphate. 1-(2-Carboxyphenylamino)-1-deoxy-D-ribulose 5-phosphate <=> Indoleglycerol phosphate + CO2 + H2O (R03508, EC 4.1.1.48). Catalysed by indole-3-glycerol phosphate synthase: trpC (NELON_10520).
5) Indoleglycerol phosphate <=> L-Tryptophan. L-Serine + Indoleglycerol phosphate <=> L-Tryptophan + D-Glyceraldehyde 3-phosphate + H2O (R02722, EC 4.2.1.20). Catalysed by tryptophan synthase alpha chain: NELON_06770; tryptophan synthase beta chain: NELON_08785.

De novo pyrimidine biosynthesis, glutamine (+ PRPP) => UMP (module M00051, complete in this genome)
1) L-Glutamine <=> Carbamoyl phosphate. 2 ATP + L-Glutamine + HCO3- + H2O <=> 2 ADP + Orthophosphate + L-Glutamate + Carbamoyl phosphate (R00575, EC 6.3.5.5). Catalysed by carbamoyl-phosphate synthase large subunit: carB (NELON_03630); carbamoyl-phosphate synthase small subunit: NELON_02575.
2) Carbamoyl phosphate <=> N-Carbamoyl-L-aspartate. Carbamoyl phosphate + L-Aspartate <=> Orthophosphate + N-Carbamoyl-L-aspartate (R01397, EC 2.1.3.2). Catalysed by aspartate carbamoyltransferase catalytic subunit: NELON_01175; aspartate carbamoyltransferase regulatory subunit: NELON_01180.
3) N-Carbamoyl-L-aspartate <=> (S)-Dihydroorotate. (S)-Dihydroorotate + H2O <=> N-Carbamoyl-L-aspartate (R01993, EC 3.5.2.3). Catalysed by dihydroorotase: NELON_09840.
4) (S)-Dihydroorotate <=> Orotate. (S)-Dihydroorotate + Quinone <=> Orotate + Hydroquinone (R01868, EC 1.3.5.2). Catalysed by dihydroorotate dehydrogenase: NELON_11470.
5) Orotate + 5-Phospho-alpha-D-ribose 1-diphosphate <=> Orotidine 5'-phosphate. Orotidine 5'-phosphate + Diphosphate <=> Orotate + 5-Phospho-alpha-D-ribose 1-diphosphate (R01870, EC 2.4.2.10). Catalysed by orotate phosphoribosyltransferase: pyrE (NELON_09085).
6) Orotidine 5'-phosphate <=> UMP. Orotidine 5'-phosphate <=> UMP + CO2 (R00965, EC 4.1.1.23). Catalysed by orotidine-5'-phosphate decarboxylase: NELON_07260.

Glyoxylate cycle (module M00012, complete in this genome)
1) Acetyl-CoA + Oxaloacetate <=> Citrate. Reaction R00351 (gltA), as in step 1 of module M00009.
2) Citrate <=> cis-Aconitate. Reaction R01325 (NELON_05130), as in step 2 of module M00009.
3) cis-Aconitate <=> Isocitrate. Reaction R01900 (NELON_05130), as in step 2 of module M00009.
4) Isocitrate <=> Glyoxylate. Isocitrate <=> Succinate + Glyoxylate (R00479, EC 4.1.3.1). Catalysed by isocitrate/methylisocitrate lyase: NELON_06515.
5) Acetyl-CoA + Glyoxylate <=> (S)-Malate. (S)-Malate + CoA <=> Acetyl-CoA + H2O + Glyoxylate (R00472, EC 2.3.3.9). Catalysed by malate synthase: NELON_08230.
6) (S)-Malate <=> Oxaloacetate. Reaction R00342 (NELON_09555), as in step 10 of module M00009.

Glycolysis, core module involving three-carbon compounds (module M00002, complete in this genome)
1) Glycerone phosphate <=> D-Glyceraldehyde 3-phosphate. D-Glyceraldehyde 3-phosphate <=> Glycerone phosphate (R01015, EC 5.3.1.1). Catalysed by triosephosphate isomerase (TIM): NELON_05380.
2) D-Glyceraldehyde 3-phosphate <=> 3-Phospho-D-glyceroyl phosphate. D-Glyceraldehyde 3-phosphate + Orthophosphate + NAD+ <=> 3-Phospho-D-glyceroyl phosphate + NADH + H+ (R01061, EC 1.2.1.12). Catalysed by glyceraldehyde 3-phosphate dehydrogenase (phosphorylating): gapA (NELON_00130), NELON_00895.
3) 3-Phospho-D-glyceroyl phosphate <=> 3-Phospho-D-glycerate. ATP + 3-Phospho-D-glycerate <=> ADP + 3-Phospho-D-glyceroyl phosphate (R01512, EC 2.7.2.3). Catalysed by phosphoglycerate kinase: NELON_11295.
4) 3-Phospho-D-glycerate <=> 2-Phospho-D-glycerate. 2-Phospho-D-glycerate <=> 3-Phospho-D-glycerate (R01518, EC 5.4.2.11). Catalysed by 2,3-bisphosphoglycerate-dependent phosphoglycerate mutase: gpmA (NELON_11575).
5) 2-Phospho-D-glycerate <=> Phosphoenolpyruvate. 2-Phospho-D-glycerate <=> Phosphoenolpyruvate + H2O (R00658, EC 4.2.1.11). Catalysed by enolase 1/2/3: eno (NELON_10455).
6) Phosphoenolpyruvate <=> Pyruvate. ATP + Pyruvate <=> ADP + Phosphoenolpyruvate (R00200, EC 2.7.1.40). Catalysed by pyruvate kinase: NELON_05250.

Threonine biosynthesis, aspartate => homoserine => threonine (module M00018, complete in this genome)
1) L-Aspartate <=> 4-Phospho-L-aspartate. Reaction R00480 (NELON_02785), as in step 1 of module M00016.
2) 4-Phospho-L-aspartate <=> L-Aspartate 4-semialdehyde. Reaction R02291 (NELON_10970), as in step 2 of module M00016.
3) L-Aspartate 4-semialdehyde <=> L-Homoserine. L-Homoserine + NAD+ <=> L-Aspartate 4-semialdehyde + NADH + H+ (R01773, EC 1.1.1.3). Catalysed by homoserine dehydrogenase: NELON_04730. Alternatively: L-Homoserine + NADP+ <=> L-Aspartate 4-semialdehyde + NADPH + H+ (R01775, EC 1.1.1.3). Catalysed by homoserine dehydrogenase: NELON_04730.
4) L-Homoserine <=> O-Phospho-L-homoserine. ATP + L-Homoserine <=> ADP + O-Phospho-L-homoserine (R01771, EC 2.7.1.39). Catalysed by homoserine kinase type II: NELON_01935.
5) O-Phospho-L-homoserine <=> L-Threonine. O-Phospho-L-homoserine + H2O <=> L-Threonine + Orthophosphate (R01466, EC 4.2.3.1). Catalysed by threonine synthase: NELON_08190.

Pyrimidine deoxyribonucleotide biosynthesis, UDP => dTTP (module M00938, complete in this genome)
1) UDP <=> dUDP. Reaction R02018 (NELON_03940, NELON_03950), as in step 7 of module M00053.
2) dUDP <=> dUTP. Reaction R02331 (NELON_04795), as in step 8 of module M00053.
3) dUTP <=> dUMP. dUTP + H2O <=> dUMP + Diphosphate (R02100, EC 3.6.1.23). Catalysed by dUTP diphosphatase: NELON_06675.
4) dUMP <=> dTMP. dUMP + 5,10-Methylenetetrahydrofolate <=> Dihydrofolate + dTMP (R02101, EC 2.1.1.45). Catalysed by thymidylate synthase: NELON_03485.
5) dTMP <=> dTDP. ATP + dTMP <=> ADP + dTDP (R02094, EC 2.7.4.9). Catalysed by dTMP kinase: tmk (NELON_08085).
6) dTDP <=> dTTP. ATP + dTDP <=> ADP + dTTP (R02093, EC 2.7.4.6). Catalysed by nucleoside-diphosphate kinase: NELON_04795.

Ornithine biosynthesis, glutamate => ornithine (module M00028, complete in this genome)
1) L-Glutamate <=> N-Acetyl-L-glutamate. Acetyl-CoA + L-Glutamate <=> CoA + N-Acetyl-L-glutamate (R00259, EC 2.3.1.1). Catalysed by glutamate N-acetyltransferase / amino-acid N-acetyltransferase: argJ (NELON_01205); amino-acid N-acetyltransferase: NELON_09075.
2) N-Acetyl-L-glutamate <=> N-Acetyl-L-glutamate 5-phosphate. ATP + N-Acetyl-L-glutamate <=> ADP + N-Acetyl-L-glutamate 5-phosphate (R02649, EC 2.7.2.8). Catalysed by acetylglutamate kinase: NELON_09250.
3) N-Acetyl-L-glutamate 5-phosphate <=> N-Acetyl-L-glutamate 5-semialdehyde. N-Acetyl-L-glutamate 5-semialdehyde + Orthophosphate + NADP+ <=> N-Acetyl-L-glutamate 5-phosphate + NADPH + H+ (R03443, EC 1.2.1.38). Catalysed by N-acetyl-gamma-glutamyl-phosphate reductase: NELON_09685.
4) N-Acetyl-L-glutamate 5-semialdehyde <=> N-Acetylornithine. N-Acetylornithine + 2-Oxoglutarate <=> N-Acetyl-L-glutamate 5-semialdehyde + L-Glutamate (R02283, EC 2.6.1.11). Catalysed by acetylornithine/N-succinyldiaminopimelate aminotransferase: argD.
5) N-Acetylornithine <=> L-Ornithine. N-Acetylornithine + L-Glutamate <=> L-Ornithine + N-Acetyl-L-glutamate (R02282, EC 2.3.1.35). Catalysed by glutamate N-acetyltransferase / amino-acid N-acetyltransferase: argJ.

Guanine ribonucleotide biosynthesis, IMP => GDP,GTP (module M00050, complete in this genome)
1) IMP <=> Xanthosine 5'-phosphate. IMP + NAD+ + H2O <=> Xanthosine 5'-phosphate + NADH + H+ (R01130, EC 1.1.1.205). Catalysed by IMP dehydrogenase: NELON_10445.
2) Xanthosine 5'-phosphate <=> GMP. ATP + Xanthosine 5'-phosphate + Ammonia <=> AMP + Diphosphate + GMP (R01230, EC 6.3.5.2). Catalysed by GMP synthase (glutamine-hydrolysing): guaA (NELON_06630). Alternatively: ATP + Xanthosine 5'-phosphate + L-Glutamine + H2O <=> AMP + Diphosphate + GMP + L-Glutamate (R01231, EC 6.3.5.2). Catalysed by GMP synthase (glutamine-hydrolysing): guaA.
3) GMP <=> GDP. ATP + GMP <=> ADP + GDP (R00332, EC 2.7.4.8). Catalysed by guanylate kinase: NELON_08905.
4) GDP <=> GTP. ATP + GDP <=> ADP + GTP (R00330, EC 2.7.4.6). Catalysed by nucleoside-diphosphate kinase: NELON_04795.

Pyrimidine ribonucleotide biosynthesis, UMP => UDP/UTP,CDP/CTP (module M00052, complete in this genome)
1) UMP <=> UDP. ATP + UMP <=> ADP + UDP (R00158, EC 2.7.4.22). Catalysed by uridylate kinase: NELON_01675.
2) UDP <=> UTP. ATP + UDP <=> ADP + UTP (R00156, EC 2.7.4.6). Catalysed by nucleoside-diphosphate kinase: NELON_04795.
3) UTP <=> CTP. ATP + UTP + Ammonia <=> ADP + Orthophosphate + CTP (R00571, EC 6.3.4.2). Catalysed by CTP synthase: pyrG (NELON_06430). Alternatively: ATP + UTP + L-Glutamine + H2O <=> ADP + Orthophosphate + CTP + L-Glutamate (R00573, EC 6.3.4.2). Catalysed by CTP synthase: pyrG.
4) CTP <=> CDP. ATP + CDP <=> ADP + CTP (R00570, EC 2.7.4.6). Catalysed by nucleoside-diphosphate kinase: NELON_04795.

NAD biosynthesis, aspartate => quinolinate => NAD (module M00115, complete in this genome)
1) L-Aspartate <=> Iminoaspartate. L-Aspartate + Oxygen <=> Iminoaspartate + Hydrogen peroxide (R00481, EC 1.4.3.16). Catalysed by L-aspartate oxidase: NELON_06710.
2) Iminoaspartate <=> Quinolinate. Quinolinate + 2 H2O + Orthophosphate <=> Iminoaspartate + Glycerone phosphate (R04292, EC 2.5.1.72). Catalysed by quinolinate synthase: NELON_06715.
3) Quinolinate <=> Nicotinate D-ribonucleotide. Nicotinate D-ribonucleotide + Diphosphate + CO2 <=> Quinolinate + 5-Phospho-alpha-D-ribose 1-diphosphate (R03348, EC 2.4.2.19). Catalysed by nicotinate-nucleotide pyrophosphorylase (carboxylating): NELON_06725.
4) Nicotinate D-ribonucleotide <=> Deamino-NAD+. ATP + Nicotinate D-ribonucleotide <=> Diphosphate + Deamino-NAD+ (R03005, EC 2.7.7.18). Catalysed by nicotinate-nucleotide adenylyltransferase: NELON_00355.
5) Deamino-NAD+ <=> NAD+. ATP + Deamino-NAD+ + Ammonia <=> AMP + Diphosphate + NAD+ (R00189, EC 6.3.1.5). Catalysed by NAD+ synthase: NELON_07635.

Coenzyme A biosynthesis, pantothenate => CoA (module M00120, complete in this genome)
1) Pantothenate <=> D-4'-Phosphopantothenate. ATP + Pantothenate <=> ADP + D-4'-Phosphopantothenate (R03018, EC 2.7.1.33). Catalysed by biotin---[acetyl-CoA-carboxylase] ligase / type III pantothenate kinase: NELON_10895.
